AGORA 1.03 Clostridium sordellii ATCC 9714: Glutathione metabolism
Organism: Clostridium sordellii ATCC 9714
4 reactions and 14 genes.

1. Alanyl Aminopeptidase (Cys-Gly) (AMPTASECG), EC 3.4.11.1, 3.4.11.2, 3.4.11.23
   L-cysteinylglycine + Water -> L-cysteine + Glycine  (cytosol)
   Genes: (g.209151.CDS.2571 or g.209151.CDS.674 or g.209151.CDS.911) or (g.209151.CDS.788 or g.209151.CDS.1321 or g.209151.CDS.653 or g.209151.CDS.958 or g.209151.CDS.4447) or (g.209151.CDS.1906 or g.209151.CDS.1273) or (g.209151.CDS.4565 or g.209151.CDS.4394)

2. 5-Oxoproline Amidohydrolase (ATP-Hydrolysing) (Ir) (OPAHir)
   5-oxoprolinate + ATP + 2 Water -> ADP + L-glutamate(1-) + proton + hydrogenphosphate  (cytosol)
   Genes: g.209151.CDS.4639

3. Gamma-glutamyltransferase (GGTA)
   L-cysteinylglycine + L-glutamate(1-) -> Reduced glutathione + Water  (cytosol)
   Genes: unknown gene

4. Glutathione Peroxidase (GTHP)
   2 Reduced glutathione + Hydrogen peroxide -> Oxidized glutathione + 2 Water  (cytosol)
   Genes: g.209151.CDS.5685 or g.209151.CDS.5685

Genes: g.209151.CDS.2571, g.209151.CDS.674, g.209151.CDS.911, g.209151.CDS.788, g.209151.CDS.1321, g.209151.CDS.653, g.209151.CDS.958, g.209151.CDS.4447, g.209151.CDS.1906, g.209151.CDS.1273, g.209151.CDS.4565, g.209151.CDS.4394, g.209151.CDS.5685, g.209151.CDS.4639